NAD metabolism in Escherichia coli UTI89 UPEC
Subsystem of AGORA2 Escherichia coli UTI89 UPEC, a genome-scale metabolic model of Escherichia coli UTI89 UPEC, version 2.01. It holds 18 reactions and 21 genes.

1. L-aspartate oxidase (ASPO1), EC 1.4.3.16
   L-aspartate + H2O + O2 => Hydrogen peroxide + Ammonium + Oxaloacetate  (cytosol)
   Genes: 364106.8.peg.2895

2. L-aspartate oxidase (ASPO6), EC 1.4.3.16
   L-aspartate + O2 => Hydrogen peroxide + H+ + Iminoaspartate  (cytosol)
   Genes: 364106.8.2895.peg

3. quinolinate synthase (QULNS), EC 4.1.99.-
   Dihydroxyacetone phosphate + Iminoaspartate => 2 H2O + phosphate + quinolinate(2-)  (cytosol)
   Genes: 364106.8.835.peg

4. Nicotinate-Nucleotide Diphosphorylase (Carboxylating) (NNDPR), EC 2.4.2.19
   2 H+ + 5-Phospho-alpha-D-ribose 1-diphosphate + quinolinate(2-) => CO2 + Nicotinate D-ribonucleotide + Diphosphate  (cytosol)
   Genes: 364106.8.246.peg

5. Nicotinate-Nucleotide Adenylyltransferase (NNATr), EC 2.7.7.1, 2.7.7.18
   ATP + H+ + Nicotinate D-ribonucleotide => Deamino-NAD+ + Diphosphate  (cytosol)
   Genes: 364106.8.744.peg

6. NAD synthase (nh3) (NADS1), EC 6.3.1.5, 6.3.5.1
   ATP + Deamino-NAD+ + Ammonium => AMP + H+ + NAD+ + Diphosphate  (cytosol)
   Genes: 364106.8.1976.peg

7. Nicotinate-nucleotide dimethylbenzimidazole phosphoribosyltransferase (NNDMBRT), EC 2.4.2.21
   5,6-Dimethylbenzimidazole + Nicotinate D-ribonucleotide => N1-(5-Phospho-alpha-D-ribosyl)-5,6-dimethylbenzimidazole + H+ + Nicotinate  (cytosol)
   Genes: 364106.8.peg.2258

8. NAPRTase (NAPRT), EC 2.4.2.11
   H+ + Nicotinate + 5-Phospho-alpha-D-ribose 1-diphosphate => Nicotinate D-ribonucleotide + Diphosphate  (cytosol)
   Genes: 364106.8.peg.1079

9. Nicotinate D-Ribonucleotide Phosphohydrolase (NT5C), EC 3.1.3.-, 3.1.3.5
   H2O + Nicotinate D-ribonucleotide => Nicotinate D-ribonucleoside + phosphate  (cytosol)
   Genes: (364106.8.peg.4416 and 364106.8.peg.4417 and 364106.8.peg.4419) or 364106.8.peg.614

10. nucleotide phosphatase (NP1_r), EC 2.4.2.1
   H+ + Nicotinate + alpha-D-Ribose 1-phosphate <=> Nicotinate D-ribonucleoside + phosphate  (cytosol)
   Genes: 364106.8.peg.5020

11. L-aspartate oxidase (ASPO7), EC 1.4.3.16
   L-aspartate + FMN => Reduced FMN + H+ + Iminoaspartate  (cytosol)
   Genes: 364106.8.peg.2896

12. NAD Kinase (NADK), EC 2.7.1.23
   ATP + NAD+ => ADP + H+ + NADP+  (cytosol)
   Genes: 364106.8.peg.2936

13. NAD kinase (dTTP) (NADK2), EC 2.7.1.23
   dTTP + NAD+ => dTDP + H+ + NADP+  (cytosol)
   Genes: 364106.8.peg.2936

14. nicotinamide-nucleotide adenylyltransferase (NMNAT), EC 2.7.7.1, 2.7.7.18
   ATP + H+ + NMN => NAD+ + Diphosphate  (cytosol)
   Genes: 364106.8.peg.4506 or 364106.8.peg.5026

15. NMN phosphatase (NMNPH), EC 3.1.3.2
   ADP + H+ + NMN => ATP + N-Ribosylnicotinamide  (cytosol)
   Genes: 364106.8.peg.4506 or 364106.8.peg.5026

16. Purine-Nucleoside Phosphorylase (PNP), EC 2.4.2.-, 2.4.2.1
   phosphate + N-Ribosylnicotinamide <=> H+ + Nicotinamide + alpha-D-Ribose 1-phosphate  (cytosol)
   Genes: 364106.8.peg.5020

17. nicotinamidase (NNAM), EC 3.5.1.19
   H2O + Nicotinamide => Nicotinate + Ammonium  (cytosol)
   Genes: 364106.8.peg.2005

18. NAD(P) transhydrogenase (B-specific) (THD1), EC 1.6.1.1
   NAD+ + NADPH <=> NADH + NADP+  (cytosol)
   Genes: (364106.8.peg.1835 and 364106.8.peg.1836) or 364106.8.peg.4443